A KEGG organism pathway
Organism: Pseudonocardia sp. EC080610-09 (Prokaryotes > Bacteria > Actinomycetota > Pseudonocardia)
Projected from a reference pathway through KEGG orthologs, so not all of it need apply to this organism.

Reactions
D-Glucose 1-phosphate => dTDP-glucose. dTTP + D-Glucose 1-phosphate <=> Diphosphate + dTDP-glucose (R02328, EC 2.7.7.24). Catalysed by glucose-1-phosphate thymidylyltransferase: AD006_11875, AD006_29950, AD006_12015.
dTDP-glucose => dTDP-4-oxo-6-deoxy-D-glucose. dTDP-glucose <=> dTDP-4-oxo-6-deoxy-D-glucose + H2O (R06513, EC 4.2.1.46). Catalysed by dTDP-glucose 4,6-dehydratase: AD006_29955, AD006_11880, AD006_12025.

This pathway is Acarbose and validamycin biosynthesis - Pseudonocardia sp. EC080610-09.
KEGG pathway pseq00525
Class: Metabolism > Biosynthesis of other secondary metabolites
